Oxidative Phosphorylation (SMP0438582)

Organism: Cloacibacillus evryensis DSM 19522
Category: Metabolite Pathway / Metabolic
Propagated by homology from SMP0000936

Description
The process of oxidative phosphorylation involves multiple interactions of ubiquinone with succinic acid, resulting in a fumaric acid and ubiquinol. Ubiquinone interacts with succinic acid through a succinate:quinone oxidoreductase resulting in a fumaric acid an ubiquinol. This enzyme has various cofactors, ferroheme b, 2FE-2S, FAD, and 3Fe-4S iron-sulfur cluster. Then 2 ubiquinol interact with oxygen and 4 hydrogen ion through a cytochrome bd-I terminal oxidase resulting in a 4 hydrogen ion transferred into the periplasmic space, 2 water returned into the cytoplasm and 2 ubiquinone, which stay in the inner membrane. The ubiquinone interacts with succinic acid through a succinate:quinone oxidoreductase resulting in a fumaric acid an ubiquinol. Then 2 ubiquinol interacts with oxygen and 4 hydrogen ion through a cytochrome bd-II terminal oxidase resulting in a 4 hydrogen ion transferred into the periplasmic space, 2 water returned into the cytoplasm and 2 ubiquinone, which stay in the inner membrane. The ubiquinone interacts with succinic acid through a succinate:quinone oxidoreductase resulting in a fumaric acid an ubiquinol. The 2 ubiquinol interact with oxygen and 8 hydrogen ion through a cytochrome bo terminal oxidase resulting in a 8 hydrogen ion transferred into the periplasmic space, 2 water returned into the cytoplasm and 2 ubiquinone, which stays in the inner membrane. The ubiquinone then interacts with 5 hydrogen ion through a NADH dependent ubiquinone oxidoreductase I resulting in NAD, hydrogen ion released into the periplasmic space and an ubiquinol. The ubiquinol is then processed reacting with oxygen, and 4 hydrogen through a ion cytochrome bd-I terminal oxidase resulting in 4 hydrogen ions released into the periplasmic space, 2 water molecules into the cytoplasm and 2 ubiquinones. The ubiquinone then interacts with 5 hydrogen ion through a NADH dependent ubiquinone oxidoreductase I resulting in NAD, hydrogen ion released into the periplasmic space and an ubiquinol. The 2 ubiquinol interact with oxygen and 8 hydrogen ion through a cytochrome bo terminal oxidase resulting in a 8 hydrogen ion transferred into the periplasmic space, 2 water returned into the cytoplasm and 2 ubiquinone, which stays in the inner membrane.